One subsystem of KBase model GCF_000011965.2, a genome-scale metabolic model of Ruegeria pomeroyi DSS-3: 16 reactions and 26 genes.
The model file names no subsystems; reactions are grouped by the subsystem or pathway that their identifiers have in BiGG, VMH, KEGG or MetaCyc, so a group may be only a fragment of its pathway.

- (R)-3-Hydroxybutanoyl-CoA <-> H2O + Crotonyl-CoA in the cytosol. (3R)-3-Hydroxybutanoyl-CoA hydro-lyase (EC 4.2.1.55), encoded by SPO_RS04215.
- NAD + Glycerate <-> NADH + H+ + Tartronate semialdehyde in the cytosol. (R)-Glycerate:NAD+ oxidoreductase (EC 1.1.1.60), encoded by SPO_RS03995 and SPO_RS12985.
- Hydroxypyruvate <-> Tartronate semialdehyde in the cytosol. hydroxypyruvate aldose-ketose-isomerase (EC 5.3.1.22), encoded by SPO_RS13000.
- NADP + Glycerate <-> NADPH + H+ + Tartronate semialdehyde in the cytosol. (R)-Glycerate:NADP+ oxidoreductase (EC 1.1.1.60), encoded by SPO_RS03995 and SPO_RS12985.
- Isocitrate <-> Succinate + Glyoxalate in the cytosol. isocitrate glyoxylate-lyase (succinate-forming) (EC 4.1.3.1), encoded by SPO_RS07490.
- NADP + Glycolate <-> NADPH + Glyoxalate + H+ in the cytosol. Glycolate:NADP+ oxidoreductase (EC 1.1.1.26, 1.1.1.79), encoded by SPO_RS03200 and SPO_RS07990.
- NAD + Glycolate <-> NADH + Glyoxalate + H+ in the cytosol. Glycolate:NAD+ oxidoreductase (EC 1.1.1.26, 1.1.1.29, 1.1.99.14), encoded by SPO_RS03200 and SPO_RS07990.
- H2O + NAD + Glyoxalate <-> NADH + 2 H+ + Oxalate in the cytosol. aldehyde dehydrogenase (glyoxylate, NAD), encoded by SPO_RS20335 and SPO_RS21745 and SPO_RS17060 and SPO_RS20390 and SPO_RS21620 and SPO_RS13735 and SPO_RS00490 and SPO_RS13230.
- 4-Hydroxy-2-oxoglutarate <-> Pyruvate + Glyoxalate in the cytosol. 4-hydroxy-2-oxoglutarate glyoxylate-lyase (pyruvate-forming) (EC 4.1.3.16, 4.1.3.42), encoded by SPO_RS15365 and SPO_RS21510.
- Malyl-CoA <-> Acetyl-CoA + Glyoxalate in the cytosol. (3S)-3-carboxy-3-hydroxypropanoyl-CoA glyoxylate-lyase (acetyl-CoA-forming) (EC 4.1.3.24), encoded by SPO_RS07965.
- 2 H2O2 -> 2 H2O + O2 in the cytosol. hydrogen-peroxide:hydrogen-peroxide oxidoreductase (EC 1.11.1.21, 1.11.1.6), encoded by SPO_RS22215 and SPO_RS20080.
- 2 L-Glutamate + 2 Oxidizedferredoxin <-> 2-Oxoglutarate + L-Glutamine + 2 H+ + 2 Reducedferredoxin in the cytosol. L-Glutamate:ferredoxin oxidoreductase (transaminating) (EC 1.4.7.1), encoded by SPO_RS16570.
- NAD + Formate -> NADH + CO2 in the cytosol. Formate:NAD+ oxidoreductase (EC 1.17.1.9, 1.2.1.2), encoded by SPO_RS16125 or SPO_RS01560.
- H2O + 2-Phosphoglycolate -> Phosphate + Glycolate in the cytosol. 2-Phosphoglycolate phosphohydrolase (EC 3.1.3.18), encoded by SPO_RS14200 and SPO_RS03970.
- O2 + Glycolate -> H2O2 + Glyoxalate in the cytosol. Glycolate:oxygen 2-oxidoreductase (EC 1.1.3.15), encoded by SPO_RS17615.
- H2O + NAD + Glycolaldehyde -> NADH + 2 H+ + Glycolate in the cytosol. glycolaldehyde:NAD+ oxidoreductase (EC 1.2.1.21), no gene assigned.

Genes: SPO_RS04215, SPO_RS03995, SPO_RS12985, SPO_RS07490, SPO_RS03200, SPO_RS07990, SPO_RS13000, SPO_RS20335, SPO_RS21745, SPO_RS17060, SPO_RS20390, SPO_RS21620, SPO_RS13735, SPO_RS00490, SPO_RS13230, SPO_RS22215, SPO_RS20080, SPO_RS17615, SPO_RS15365, SPO_RS21510, SPO_RS16570, SPO_RS16125, SPO_RS01560, SPO_RS14200, SPO_RS03970, SPO_RS07965

Subsystem: Glyoxylate and dicarboxylate metabolism